One subsystem of 2702.172 (emmamglass/bacterialvaginosis_interactions), a genome-scale metabolic model of Gardnerella vaginalis: 3 reactions and 4 genes.
The model file names no subsystems; reactions are grouped by the subsystem or pathway that their identifiers have in BiGG, VMH, KEGG or MetaCyc, so a group may be only a fragment of its pathway.
Gene identifiers with a prefix, such as gvg:HMPREF0421_20791, appear to be sequence matches in KEGG and can belong to other species.

1. Transketolase, Putative, EC 2.2.1.1
   D-fructose-6-phosphate + Glyceraldehyde3-phosphate ⇌ D-Erythrose4-phosphate + D-Xylulose5-phosphate  (cytosol)
   Genes: gvg:HMPREF0421_20791 or apv:Apar_0129

2. Sedoheptulose 1,7-Bisphosphate D-Glyceraldehyde-3-Phosphate-Lyase, EC 4.1.2.-, 4.1.2.13
   Glycerone-phosphate + D-Erythrose4-phosphate ⇌ Sedoheptulose 1,7-bisphosphate  (cytosol)
   Genes: gvh:HMPREF9231_1338

3. D-fructose-6-phosphate D-erythrose-4-phosphate-lyase (adding phosphate, acetyl-phosphate-forming), EC 4.1.2.22
   6-O-phosphonato-beta-D-fructofuranose + Phosphate → Acetylphosphate + H2O + D-Erythrose4-phosphate  (cytosol)
   Genes: gvg:HMPREF0421_20576

Subsystem: Carbon fixation in photosynthetic organisms